One subsystem of workspaceWorkingMsiModel25Aug (franciscozorrilla/Chalmers-iGEM2018), a genome-scale metabolic model of an organism or community that the file does not name: 13 reactions and 9 genes.

- 4(R),8-dimethyl-nonanoyl-CoA + FAD → 4(R),8-dimethyl-trans-2-nonenoyl-CoA + FADH2 in the system. Medium-Chain Acyl Coenzyme A Dehydrogenase (EC 1.3.8.7, 1.3.8.8), encoded by ACADL or ACADM.
- 4(R),8-dimethyl-trans-2-nonenoyl-CoA + H2O → 3(S)-hydroxy-4(R),8-dimethyl-nonanoyl-CoA in the system. HMR_3523 (EC 4.2.1.17), encoded by HADHA or ECHS1.
- 3(S)-hydroxy-4(R),8-dimethyl-nonanoyl-CoA + NAD+ → 3-oxo-4(R),8-dimethyl-nonanoyl-CoA + H+ + NADH in the system. HMR_3524 (EC 1.1.1.35, 1.1.1.211), encoded by HSD17B10 or HADHA or HADH.
- 3-oxo-4(R),8-dimethyl-nonanoyl-CoA + CoA → 2(R),6-dimethyl-heptanoyl-CoA + acetyl-CoA in the system. HMR_3525 (EC 2.3.1.16, 1.1.1.211), encoded by HADHA or HADHB or ACAA2.
- 2(R),6-dimethyl-heptanoyl-CoA → 2(S),6-dimethyl-heptanoyl-CoA in the system. HMR_3526 (EC 5.1.99.4), encoded by AMACR.
- 2(S),6-dimethyl-heptanoyl-CoA + FAD → 2,6-dimethyl-trans-2-heptenoyl-CoA + FADH2 in the system. HMR_3527 (EC 1.3.8.7, 1.3.8.8), encoded by ACADL or ACADM.
- 2,6-dimethyl-trans-2-heptenoyl-CoA + H2O → 3(S)-hydroxy-2(S),6-dimethyl-heptanoyl-CoA in the system. HMR_3528 (EC 4.2.1.17), encoded by HADHA or ECHS1.
- 3(S)-hydroxy-2(S),6-dimethyl-heptanoyl-CoA + NAD+ → 3-oxo-(2S)-methylisocapryloyl-CoA + H+ + NADH in the system. HMR_3529 (EC 1.1.1.35, 1.1.1.211), encoded by HSD17B10 or HADHA or HADH.
- 3-oxo-(2S)-methylisocapryloyl-CoA + CoA → 4-methyl-pentanoyl-CoA + propanoyl-CoA in the system. HMR_3530 (EC 2.3.1.16, 1.1.1.211), encoded by HADHA or HADHB or ACAA2.
- 4-methyl-pentanoyl-CoA + FAD → 4-methyl-trans-2-pentenoyl-CoA + FADH2 in the system. HMR_3531 (EC 1.3.8.7, 1.3.8.8), encoded by ACADL or ACADM.
- 4-methyl-trans-2-pentenoyl-CoA + H2O → 3(S)-hydroxy-4-methyl-pentanoyl-CoA in the system. HMR_3532 (EC 4.2.1.17), encoded by HADHA or ECHS1.
- 3(S)-hydroxy-4-methyl-pentanoyl-CoA + NAD+ → 3-oxo-4-methyl-pentanoyl-CoA + H+ + NADH in the system. HMR_3533 (EC 1.1.1.35, 1.1.1.211), encoded by HSD17B10 or HADHA or HADH.
- 3-oxo-4-methyl-pentanoyl-CoA + CoA → acetyl-CoA + isobutyryl-CoA in the system. HMR_3534 (EC 2.3.1.16, 1.1.1.211), encoded by HADHA or HADHB or ACAA2.

Genes: ACADL, ACADM, HADHA, ECHS1, HSD17B10, HADH, HADHB, ACAA2, AMACR

Subsystem: Beta oxidation of branched-chain fatty acids (mitochondrial)